bin_169 (David-Lee86/min-com-choc): urea cycle
Organism: an organism or community that the file does not name
5 reactions and 11 genes.

reaction | equation | compartment | EC | gene rule | PMID
RXN-13202: carbamoyl-phosphate synthase (ammonia) | 2 ATP + hydrogencarbonate + ammonium => 2 ADP + phosphate + carbamoyl phosphate + 2 H+ | cytosol | - | (bin_169_contig20_54339_55601_-) or (bin_169_contig20_52378_54366_-) | -
ORNCARBAMTRANSFER-RXN: Carbamoyl-phosphate:L-ornithine carbamoyltransferase | L-ornithine + carbamoyl phosphate <=> H+ + L-citrulline + phosphate | cytosol | - | (bin_169_contig52_115293_115691_-) or (bin_169_contig52_115703_116032_-) | -
ARGSUCCINSYN-RXN: L-Citrulline:L-aspartate ligase (AMP-forming) | L-aspartate + L-citrulline + ATP => H+ + L-arginino-succinate + diphosphate + AMP | cytosol | - | (bin_169_contig6_108262_108864_+) or (bin_169_contig6_108861_109472_+) | -
ARGSUCCINLYA-RXN: N-(L-Argininosuccinate) arginie-lyase | L-arginino-succinate => L-arginine + fumarate | cytosol | - | (bin_169_contig6_109478_109828_+) or (bin_169_contig6_110393_110851_+) or (bin_169_contig42_5475_6902_-) or (bin_169_contig6_109855_110430_+) | -
ARGINASE-RXN: L-Arginine amidinohydrolase | H2O + L-arginine => urea + L-ornithine | cytosol | - | bin_169_contig18_59537_60637_+ | -